Organism: Saccharomyces cerevisiae S288C
Source: YMDB

Proteins:
Probable 1-acyl-sn-glycerol-3-phosphate acyltransferase (SLC1, YDL052C, P33333); Glycerol-3-phosphate O-acyltransferase 1 (GPT1, YBL011W, P32784); Glycerol-3-phosphate O-acyltransferase 2 (GPT2, YKR067W, P36148); Lysophospholipid acyltransferase (ALE1, YOR175C, Q08548); CDP-diacylglycerol--glycerol-3-phosphate 3-phosphatidyltransferase (PGS1, YCL004W, P25578); Phosphatidate cytidylyltransferase (CDS1, YBR029C, P38221); Cardiolipin synthase (CRD1, YDL142C, Q07560); Lipase 5 (TGL5, YOR081C, Q12043); Lipase 4 (TGL4, YKR089C, P36165); Phosphatidylglycerophosphatase GEP4, mitochondrial (GEP4, YHR100C, P38812); Taz1p (N1NWI7); Cld1p (N1P9W4); Mitochondrial distribution and morphology protein 35 (MDM35, YKL053C-A, O60200); Mitochondrial distribution and morphology protein 10 (MDM10, YAL010C, P18409); Maintenance of mitochondrial morphology protein 1 (MMM1, YLL006W, P41800); Mitochondrial distribution and morphology protein 34 (MDM34, YGL219C, P53083); Phosphatidate cytidylyltransferase, mitochondrial (TAM41, YGR046W, P53230); Protein UPS1, mitochondrial (UPS1, YLR193C, Q05776); Lysophosphatidic acid:oleoyl-CoA acyltransferase 1 (LOA1, YPR139C, Q06508); Mitochondrial distribution and morphology protein 12 (MDM12, YOL009C, Q92328)

Metabolites:
Coenzyme A; Glycerol 3-phosphate; Pyrophosphate; LPA(16:0/0:0); Cytidine triphosphate; Palmityl-CoA; Dihydroxyacetone phosphate; Cytidine monophosphate; NADPH; NADP; hexadec-2-enoyl-CoA; palmitoyl-CoA; hydron; water; phosphate; PA(16:0/16:1(9Z)); CL(12:0/15:0/18:0/27:1(11Z)); 1-MLCL(0:0/12:0/15:0/18:0); 2-MLCL(12:0/15:0/18:0/0:0); CDP-DG(12:0/15:0); CDP-DG(18:0/27:1(11Z)); PA(12:0/15:0); PGP(16:0/16:0); PG(16:0/16:0); Glycerone phosphate

Reactions of these enzymes among the pathway's metabolites:
1. PA(12:0/15:0) + Hydrogen Ion + Cytidine triphosphate => Pyrophosphate + CDP-DG(12:0/15:0); enzyme: Phosphatidate cytidylyltransferase (CDS1), Phosphatidate cytidylyltransferase, mitochondrial (TAM41)
2. CDP-DG(12:0/15:0) + Glycerol 3-phosphate => PGP(16:0/16:0) + Hydrogen Ion + Cytidine monophosphate; enzyme: CDP-diacylglycerol--glycerol-3-phosphate 3-phosphatidyltransferase (PGS1)
3. PGP(16:0/16:0) + water => phosphate + PG(16:0/16:0); enzyme: Phosphatidylglycerophosphatase GEP4, mitochondrial (GEP4)
4. PG(16:0/16:0) + CDP-DG(18:0/27:1(11Z)) => Cytidine monophosphate + Hydrogen Ion + CL(12:0/15:0/18:0/27:1(11Z)); enzyme: Cardiolipin synthase (CRD1)
5. CL(12:0/15:0/18:0/27:1(11Z)) => 1-MLCL(0:0/12:0/15:0/18:0); enzyme: Cld1p (N1P9W4)
6. 2-MLCL(12:0/15:0/18:0/0:0) => CL(12:0/15:0/18:0/27:1(11Z)); enzyme: Taz1p (N1NWI7)

Pathway: Cardiolipin Biosynthesis CL(12:0/15:0/18:0/27:1(11Z)) (PW006893)